AGORA2 Staphylococcus aureus subsp aureus M809: Squalene and cholesterol synthesis
Organism: Staphylococcus aureus subsp aureus M809
5 reactions and 5 genes.

1. Hydroxymethylglutaryl CoA synthase (HMGCOAS), EC 2.3.3.10
   CoA + H+ + Hydroxymethylglutaryl-CoA <=> Acetoacetyl-CoA + Acetyl-CoA + H2O  (cytosol)
   Genes: SAZG_RS16190

2. Mevalonate Kinase (ATP) Cytosol (MEVK1c)
   ATP + (R)-mevalonate => (R)-5-phosphonatomevalonate(3-) + ADP + H+  (cytosol)
   Genes: SAZG_RS06705

3. Phosphomevalonate Kinase, Cytosol (PMEVKc)
   (R)-5-phosphonatomevalonate(3-) + ATP => (R)-5-Diphosphomevalonate + ADP  (cytosol)
   Genes: SAZG_RS06715

4. Diphosphomevalonate Decarboxylase, Cytosol (DPMVDc)
   (R)-5-Diphosphomevalonate + ATP => ADP + CO2 + Isopentenyl diphosphate + phosphate  (cytosol)
   Genes: SAZG_RS06710

5. Isopentenyl-Diphosphate D-Isomerase (IPDDI), EC 5.3.3.2
   Isopentenyl diphosphate <=> Dimethylallyl diphosphate  (cytosol)
   Genes: SAZG_RS15225

Genes: SAZG_RS06710, SAZG_RS16190, SAZG_RS15225, SAZG_RS06705, SAZG_RS06715